Lactobacillus reuteri mlc3 (Tjmoutinho/Lactobacillus): Anthocyanin biosynthesis
Organism: Limosilactobacillus reuteri subsp. pararodentium
6 reactions and 1 gene.
The model file names no subsystems; reactions are grouped by the subsystem or pathway that their identifiers have in BiGG, VMH, KEGG or MetaCyc, so a group may be only a fragment of its pathway.

1. hydroxycinnamoyl-CoA:anthocyanidin 3,5-diglucoside 5-O-glucoside-6'''-O-hydroxycinnamoyltransferase, EC 2.3.1.153
   4-Coumaroyl-CoA + Pelargonin <-> CoA + Pelargonidin 3-O-beta-D-glucoside 5-O-(6-coumaroyl-beta-D-glucoside)  (cytosol)
   Genes: 863369_._3_._peg_._1434

2. hydroxycinnamoyl-CoA:anthocyanidin 3,5-diglucoside 5-O-glucoside-6'''-O-hydroxycinnamoyltransferase, EC 2.3.1.153
   Caffeoyl-CoA + Cyanin <-> CoA + Cyanidin 3-glucoside 5-caffeoylglucoside  (cytosol)
   Genes: 863369_._3_._peg_._1434

3. hydroxycinnamoyl-CoA:anthocyanidin 3,5-diglucoside 5-O-glucoside-6'''-O-hydroxycinnamoyltransferase, EC 2.3.1.153
   Caffeoyl-CoA + Delphin <-> CoA + Delphinidin 3-glucoside 5-caffoyl-glucoside  (cytosol)
   Genes: 863369_._3_._peg_._1434

4. hydroxycinnamoyl-CoA:anthocyanidin 3,5-diglucoside 5-O-glucoside-6'''-O-hydroxycinnamoyltransferase, EC 2.3.1.153
   4-Coumaroyl-CoA + Delphin <-> CoA + Delphinidin 3-O-beta-D-glucoside 5-O-(6-coumaroyl-beta-D-glucoside)  (cytosol)
   Genes: 863369_._3_._peg_._1434

5. hydroxycinnamoyl-CoA:anthocyanidin 3,5-diglucoside 5-O-glucoside-6'''-O-hydroxycinnamoyltransferase, EC 2.3.1.153
   Caffeoyl-CoA + Pelargonin <-> CoA + Pelargonidin 3-glucoside 5-caffeoylglucoside  (cytosol)
   Genes: 863369_._3_._peg_._1434

6. hydroxycinnamoyl-CoA:anthocyanidin 3,5-diglucoside 5-O-glucoside-6'''-O-hydroxycinnamoyltransferase, EC 2.3.1.153
   4-Coumaroyl-CoA + Cyanin <-> CoA + Cyanidin 3-O-beta-D-glucoside 5-O-(6-coumaroyl-beta-D-glucoside)  (cytosol)
   Genes: 863369_._3_._peg_._1434